Biosynthesis of secondary metabolites - Xanthomonas campestris pv. raphani (part 2 of 3)
KEGG pathway xcp01110
Organism: Xanthomonas campestris pv. raphani (Prokaryotes > Bacteria > other Gammaproteobacteria > Xanthomonas)
Projected from a reference pathway through KEGG orthologs, so not all of it need apply to this organism.

Ubiquinone biosynthesis, prokaryotes, chorismate (+ polyprenyl-PP) => ubiquinol (module M00117, partly present)
Step 4: 2-Polyprenylphenol <=> 2-Polyprenyl-6-hydroxyphenol. Reaction R08768. No gene is listed for this step.
Step 5: 2-Polyprenyl-6-hydroxyphenol <=> 2-Polyprenyl-6-methoxyphenol. 2-Polyprenyl-6-hydroxyphenol + S-Adenosyl-L-methionine <=> 2-Polyprenyl-6-methoxyphenol + S-Adenosyl-L-homocysteine (R08769, EC 2.1.1.222). Catalysed by 2-polyprenyl-6-hydroxyphenyl methylase / 3-demethylubiquinone-9 3-methyltransferase: ubiG (XCR_2540).
Step 6: 2-Polyprenyl-6-methoxyphenol <=> 2-Methoxy-6-all-trans-polyprenyl-1,4-benzoquinol. 2-Polyprenyl-6-methoxyphenol + Oxygen <=> 2-Methoxy-6-all-trans-polyprenyl-1,4-benzoquinol + H2O (R12658, EC 1.14.13.-). Catalysed by 2-octaprenyl-6-methoxyphenol hydroxylase: ubiH (XCR_0978).
Step 7: 2-Methoxy-6-all-trans-polyprenyl-1,4-benzoquinol <=> 5-Methoxy-2-methyl-3-(all-trans-polyprenyl)benzene-1,4-diol. S-Adenosyl-L-methionine + 2-Methoxy-6-all-trans-polyprenyl-1,4-benzoquinol <=> S-Adenosyl-L-homocysteine + 5-Methoxy-2-methyl-3-(all-trans-polyprenyl)benzene-1,4-diol (R09737, EC 2.1.1.201). Catalysed by demethylmenaquinone methyltransferase / 2-methoxy-6-polyprenyl-1,4-benzoquinol methylase: XCR_3822.
Step 8: 5-Methoxy-2-methyl-3-(all-trans-polyprenyl)benzene-1,4-diol <=> 3-Demethylubiquinol. 5-Methoxy-2-methyl-3-(all-trans-polyprenyl)benzene-1,4-diol + Reduced acceptor + Oxygen <=> 3-Demethylubiquinol + Acceptor + H2O (R12067, EC 1.14.99.60). Catalysed by 3-demethoxyubiquinol 3-hydroxylase: XCR_0979; 3-demethoxyubiquinol 3-hydroxylase: XCR_4037.
Step 9: 3-Demethylubiquinol <=> Ubiquinol. S-Adenosyl-L-methionine + 3-Demethylubiquinol <=> S-Adenosyl-L-homocysteine + Ubiquinol (R12657, EC 2.1.1.64). Catalysed by 2-polyprenyl-6-hydroxyphenyl methylase / 3-demethylubiquinone-9 3-methyltransferase: ubiG.

Trehalose biosynthesis, D-glucose-1P => trehalose (module M00565, partly present)
Step 1: D-Glucose 1-phosphate <=> ADP-glucose. Reaction R00948. No gene is listed for this step.
Step 2: ADP-glucose <=> Amylose. ADP-glucose + Amylose <=> ADP + Amylose (R02421, EC 2.4.1.21). Catalysed by starch synthase: XCR_4104.
Step 3: Amylose <=> Starch (R02110, EC 2.4.1.18). Catalysed by 1,4-alpha-glucan branching enzyme: glgB (XCR_4103), glgB (XCR_4404).
Step 4: Starch <=> Maltodextrin. Starch + n H2O <=> (n+1) Maltodextrin (R11261, EC 3.2.1.68). Catalysed by isoamylase: glgX (XCR_3456), glgX (XCR_4098).
Step 5: Maltodextrin <=> 1-alpha-D-[(1->4)-alpha-D-Glucosyl](n-1)-alpha-D-glucopyranoside (R01824, EC 5.4.99.15). Catalysed by (1->4)-alpha-D-glucan 1-alpha-D-glucosylmutase: treY (XCR_4100).
Step 6: 1-alpha-D-[(1->4)-alpha-D-Glucosyl](n-1)-alpha-D-glucopyranoside <=> alpha,alpha-Trehalose. 1-alpha-D-[(1->4)-alpha-D-Glucosyl](n-1)-alpha-D-glucopyranoside + H2O <=> alpha,alpha-Trehalose + Maltodextrin (R11256, EC 3.2.1.141). Catalysed by maltooligosyltrehalose trehalohydrolase: treZ (XCR_4102).

Ornithine-ammonia cycle (module M00978, partly present)
Step 1: Ammonia <=> L-Glutamine. ATP + L-Glutamate + Ammonia <=> ADP + Orthophosphate + L-Glutamine (R00253, EC 6.3.1.2). Catalysed by glutamine synthetase: glnA (XCR_2624), XCR_2626, glnA (XCR_4344).
Step 2: L-Glutamine <=> Carbamoyl phosphate. 2 ATP + L-Glutamine + HCO3- + H2O <=> 2 ADP + Orthophosphate + L-Glutamate + Carbamoyl phosphate (R00575, EC 6.3.5.5). Catalysed by carbamoyl-phosphate synthase large subunit: carB (XCR_2096); carbamoyl-phosphate synthase small subunit: carA (XCR_2094).
Step 3: Carbamoyl phosphate <=> L-Citrulline. Reaction R01398. No gene is listed for this step.
Step 4: L-Citrulline <=> N-(L-Arginino)succinate. ATP + L-Citrulline + L-Aspartate <=> AMP + Diphosphate + N-(L-Arginino)succinate (R01954, EC 6.3.4.5). Catalysed by argininosuccinate synthase: argG (XCR_2516).
Step 5: N-(L-Arginino)succinate <=> L-Arginine. N-(L-Arginino)succinate <=> Fumarate + L-Arginine (R01086, EC 4.3.2.1). Catalysed by argininosuccinate lyase: argH (XCR_2511).
Step 6: L-Arginine <=> CO2 + Ammonia. Reaction R13308. No gene is listed for this step.

C10-C20 isoprenoid biosynthesis, bacteria (module M00364, partly present)
Step 1: Dimethylallyl diphosphate + Isopentenyl diphosphate <=> Geranyl diphosphate. Dimethylallyl diphosphate + Isopentenyl diphosphate <=> Diphosphate + Geranyl diphosphate (R01658, EC 2.5.1.1). Catalysed by farnesyl diphosphate synthase: XCR_2942.
Step 2: Geranyl diphosphate + Isopentenyl diphosphate <=> trans,trans-Farnesyl diphosphate. Geranyl diphosphate + Isopentenyl diphosphate <=> Diphosphate + trans,trans-Farnesyl diphosphate (R02003, EC 2.5.1.10). Catalysed by farnesyl diphosphate synthase: XCR_2942.
Step 3: trans,trans-Farnesyl diphosphate + Isopentenyl diphosphate <=> Geranylgeranyl diphosphate. Reaction R02061. No gene is listed for this step.

Further reactions
3-Oxo-OPC8-CoA <=> OPC6-CoA. OPC6-CoA + Acetyl-CoA <=> CoA + 3-Oxo-OPC8-CoA (R07891, EC 2.3.1.16). Catalysed by acetyl-CoA acyltransferase: XCR_2257.
3-Oxo-OPC6-CoA <=> OPC4-CoA. OPC4-CoA + Acetyl-CoA <=> CoA + 3-Oxo-OPC6-CoA (R07895, EC 2.3.1.16). Catalysed by acetyl-CoA acyltransferase: XCR_2257.
3-Oxo-OPC4-CoA <=> (+)-7-Isojasmonic acid CoA. (+)-7-Isojasmonic acid CoA + Acetyl-CoA <=> CoA + 3-Oxo-OPC4-CoA (R07899, EC 2.3.1.16). Catalysed by acetyl-CoA acyltransferase: XCR_2257.
Acetyl-CoA <=> Acetoacetyl-CoA. 2 Acetyl-CoA <=> CoA + Acetoacetyl-CoA (R00238, EC 2.3.1.16, 2.3.1.9). Catalysed by acetyl-CoA C-acetyltransferase: XCR_1555, XCR_4333; acetyl-CoA acyltransferase: XCR_2257.
1,4-Dihydroxy-2-naphthoyl-CoA <=> 1,4-Dihydroxy-2-naphthoate. 1,4-Dihydroxy-2-naphthoyl-CoA + H2O <=> 1,4-Dihydroxy-2-naphthoate + CoA (R07262, EC 3.1.2.28). Catalysed by 1,4-dihydroxy-2-naphthoyl-CoA hydrolase: XCR_4353.
2-Phosphoglycolate <=> Glycolate. 2-Phosphoglycolate + H2O <=> Glycolate + Orthophosphate (R01334, EC 3.1.3.18). Catalysed by phosphoglycolate phosphatase: gph (XCR_0735), XCR_3529, XCR_3934.
Hydrogen peroxide <=> Oxygen. 2 Hydrogen peroxide <=> Oxygen + 2 H2O (R00009, EC 1.11.1.6). Catalysed by catalase: XCR_0324, XCR_0371, XCR_1329.
Glyoxylate + L-Glutamate <=> 2-Oxoglutarate + Glycine. Glycine + 2-Oxoglutarate <=> Glyoxylate + L-Glutamate (R00372, EC 2.6.1.-). Catalysed by 2-aminoadipate transaminase: XCR_2091.
Glycine <=> L-Serine. 5,10-Methylenetetrahydrofolate + Glycine + H2O <=> Tetrahydrofolate + L-Serine (R00945, EC 2.1.2.1). Catalysed by glycine hydroxymethyltransferase: glyA (XCR_0854).
Hydroxypyruvate <=> D-Glycerate. D-Glycerate + NAD+ <=> Hydroxypyruvate + NADH + H+ (R01388, EC 1.1.1.81). Catalysed by glyoxylate/hydroxypyruvate/2-ketogluconate reductase: XCR_2884.
Hydroxypyruvate <=> D-Glycerate. D-Glycerate + NADP+ <=> Hydroxypyruvate + NADPH + H+ (R01392, EC 1.1.1.79, 1.1.1.81). Catalysed by glyoxylate/hydroxypyruvate/2-ketogluconate reductase: XCR_2884.
Glycine <=> Ammonia. Glycine + Tetrahydrofolate + NAD+ <=> 5,10-Methylenetetrahydrofolate + Ammonia + CO2 + NADH + H+ (R01221, EC 1.4.1.27). Catalysed by glycine cleavage system P protein (glycine dehydrogenase): gcvP (XCR_1334); dihydrolipoyl dehydrogenase: lpdA (XCR_0696), lpdA (XCR_1749); glycine cleavage system T protein (aminomethyltransferase): gcvT (XCR_3256); glycine cleavage system H protein: gcvH (XCR_3255).
Demethylmenaquinol <=> Menaquinol. Demethylmenaquinol + S-Adenosyl-L-methionine <=> Menaquinol + S-Adenosyl-L-homocysteine (R09736, EC 2.1.1.163). Catalysed by demethylmenaquinone methyltransferase / 2-methoxy-6-polyprenyl-1,4-benzoquinol methylase: XCR_3822.
3,4-Dihydroxy-L-phenylalanine <=> 4,5-seco-Dopa. 3,4-Dihydroxy-L-phenylalanine + Oxygen <=> 4,5-seco-Dopa (R08836, EC 1.13.11.-). Catalysed by 4,5-DOPA dioxygenase extradiol: XCR_0648.
D-Fructose 6-phosphate <=> D-Mannose 6-phosphate. D-Mannose 6-phosphate <=> D-Fructose 6-phosphate (R00772, EC 5.3.1.8). Catalysed by mannose-1-phosphate guanylyltransferase / mannose-6-phosphate isomerase: XCR_0774.
D-Mannose 6-phosphate <=> D-Mannose 1-phosphate (R01818, EC 5.4.2.8). Catalysed by phosphomannomutase / phosphoglucomutase: XCR_0432, XCR_0775.
D-Mannose 1-phosphate <=> GDP-mannose. GTP + D-Mannose 1-phosphate <=> Diphosphate + GDP-mannose (R00885, EC 2.7.7.13). Catalysed by mannose-1-phosphate guanylyltransferase / mannose-6-phosphate isomerase: XCR_0774.
L-Galactose <=> L-Galactono-1,4-lactone. L-Galactose + NAD+ <=> L-Galactono-1,4-lactone + NADH + H+ (R07675, EC 1.1.1.122). Catalysed by D-threo-aldose 1-dehydrogenase: XCR_0186, XCR_4399.
Isopenicillin N <=> Penicillin N (R04147, EC 5.1.1.17). Catalysed by isopenicillin-N epimerase: XCR_1454.
Anthraniloyl-CoA <=> 2-Methylquinolin-4-ol. Anthraniloyl-CoA + 2 Malonyl-CoA <=> 2-Methylquinolin-4-ol + 3 CO2 + 3 CoA (R12049, EC 2.3.1.-). Catalysed by acyl carrier protein: acpP (XCR_0250), acpP (XCR_1219).
Indoleglycerol phosphate <=> Indole. Indoleglycerol phosphate <=> Indole + D-Glyceraldehyde 3-phosphate (R02340, EC 4.2.1.20). Catalysed by tryptophan synthase alpha chain: trpA; tryptophan synthase beta chain: trpB.
L-Methionine <=> S-Adenosyl-L-methionine. Orthophosphate + Diphosphate + S-Adenosyl-L-methionine <=> ATP + L-Methionine + H2O (R00177, EC 2.5.1.6). Catalysed by S-adenosylmethionine synthetase: metK (XCR_0939).
L-Tryptophan <=> 7-Chloro-L-tryptophan. L-Tryptophan + FADH2 + Cl- + Oxygen + H+ <=> 7-Chloro-L-tryptophan + FAD + 2 H2O (R09570, EC 1.14.19.9). Catalysed by tryptophan 7-halogenase: XCR_0306, XCR_3200, XCR_4464.
Prephenate <=> L-Arogenate. Oxaloacetate + L-Arogenate <=> L-Aspartate + Prephenate (R01731, EC 2.6.1.57). Catalysed by aromatic-amino-acid transaminase: aspC.
L-Arogenate <=> L-Phenylalanine. L-Arogenate <=> L-Phenylalanine + H2O + CO2 (R00691, EC 4.2.1.51, 4.2.1.91). Catalysed by cyclohexadienyl dehydratase: XCR_3878; chorismate mutase / prephenate dehydratase: XCR_1869.
O-Acetyl-L-serine + Hydrogen sulfide <=> L-Cysteine. O-Acetyl-L-serine + Hydrogen sulfide <=> L-Cysteine + Acetate (R00897, EC 2.5.1.47). Catalysed by cysteine synthase: XCR_0729, cysK (XCR_3523).
L-Glutamate + L-Cysteine => gamma-L-Glutamyl-L-cysteine. ATP + L-Glutamate + L-Cysteine <=> ADP + Orthophosphate + gamma-L-Glutamyl-L-cysteine (R00894, EC 6.3.2.2). Catalysed by glutamate---cysteine ligase: XCR_3733.
L-Histidine => Hercynine. L-Histidine + 3 S-Adenosyl-L-methionine + H+ <=> Hercynine + 3 S-Adenosyl-L-homocysteine (R01169, EC 2.1.1.44). Catalysed by L-histidine Nalpha-methyltransferase: XCR_4364.
trans,trans-Farnesyl diphosphate <=> di-trans,poly-cis-Undecaprenyl diphosphate. trans,trans-Farnesyl diphosphate + 8 Isopentenyl diphosphate <=> di-trans,poly-cis-Undecaprenyl diphosphate + 8 Diphosphate (R06447, EC 2.5.1.31). Catalysed by undecaprenyl diphosphate synthase: uppS (XCR_1636).
trans,trans-Farnesyl diphosphate <=> all-trans-Octaprenyl diphosphate. trans,trans-Farnesyl diphosphate + 5 Isopentenyl diphosphate <=> all-trans-Octaprenyl diphosphate + 5 Diphosphate (R09248, EC 2.5.1.90). Catalysed by octaprenyl-diphosphate synthase: XCR_3101.
Protein C-terminal S-farnesyl-L-cysteine <=> Protein C-terminal S-farnesyl-L-cysteine methyl ester. S-Adenosyl-L-methionine + Protein C-terminal S-farnesyl-L-cysteine <=> S-Adenosyl-L-homocysteine + Protein C-terminal S-farnesyl-L-cysteine methyl ester (R04496, EC 2.1.1.100). Catalysed by protein-S-isoprenylcysteine O-methyltransferase: XCR_0125.
Acyl-carrier protein + Malonyl-CoA <=> Malonyl-[acyl-carrier protein]. Malonyl-CoA + Acyl-carrier protein <=> CoA + Malonyl-[acyl-carrier protein] (R01626, EC 2.3.1.39). Catalysed by [acyl-carrier-protein] S-malonyltransferase: fabD (XCR_1217), XCR_3937.
Acetyl-CoA <=> Malonyl-CoA. ATP + Acetyl-CoA + HCO3- <=> ADP + Orthophosphate + Malonyl-CoA (R00742, EC 6.4.1.2). Catalysed by acetyl-CoA carboxylase, biotin carboxylase subunit: accC (XCR_3988); acetyl-CoA carboxylase carboxyl transferase subunit alpha: accA (XCR_1624); acetyl-CoA carboxylase carboxyl transferase subunit beta: accD (XCR_2871); acetyl-CoA carboxylase biotin carboxyl carrier protein: accB (XCR_3986).
Acetaldehyde <=> Acetate. Acetaldehyde + NAD+ + H2O <=> Acetate + NADH + H+ (R00710, EC 1.2.1.3). Catalysed by aldehyde dehydrogenase (NAD+): XCR_0989.
Acetate <=> Acetyl-CoA. ATP + Acetate + CoA <=> AMP + Diphosphate + Acetyl-CoA (R00235, EC 6.2.1.1). Catalysed by acetyl-CoA synthetase: acsA (XCR_0194).
Propanoyl-CoA + Acetyl-CoA <=> 2-Methylacetoacetyl-CoA. Propanoyl-CoA + Acetyl-CoA <=> CoA + 2-Methylacetoacetyl-CoA (R00927, EC 2.3.1.16). Catalysed by acetyl-CoA acyltransferase: XCR_2257.
cis-beta-D-Glucosyl-2-hydroxycinnamate <=> cis-2-Hydroxycinnamate. cis-beta-D-Glucosyl-2-hydroxycinnamate + H2O <=> cis-2-Hydroxycinnamate + D-Glucose (R04998, EC 3.2.1.21). Catalysed by beta-glucosidase: XCR_0480, XCR_1298, XCR_1675, XCR_2017, XCR_3274, XCR_4427.
Acetaldehyde <=> Acetate. Acetaldehyde + NADP+ + H2O <=> Acetate + NADPH + H+ (R00711, EC 1.2.1.-). Catalysed by aldehyde dehydrogenase: XCR_0117.
Malonyl-CoA <=> Dodecanoyl-[acyl-carrier protein]. Malonyl-CoA + Acetyl-CoA <=> Dodecanoyl-[acyl-carrier protein] (R11671). Catalysed by 3-oxoacyl-[acyl-carrier protein] reductase: XCR_0260, fabG (XCR_1218), XCR_4130; [acyl-carrier-protein] S-malonyltransferase: fabD, XCR_3937.
Pyruvate <=> Phosphoenolpyruvate. ATP + Pyruvate + H2O <=> AMP + Phosphoenolpyruvate + Orthophosphate (R00199, EC 2.7.9.2). Catalysed by pyruvate, water dikinase: ppsA (XCR_2435).
Pyruvate <=> Phosphoenolpyruvate. ATP + Pyruvate <=> ADP + Phosphoenolpyruvate (R00200, EC 2.7.1.40). Catalysed by pyruvate kinase: pyk (XCR_3528).
Pyruvate <=> Acetyl-CoA. Pyruvate + CoA + NAD+ <=> Acetyl-CoA + CO2 + NADH + H+ (R00209, EC 1.2.1.104). Catalysed by pyruvate dehydrogenase E1 component: XCR_3927; dihydrolipoyl dehydrogenase: lpdA; pyruvate dehydrogenase E2 component (dihydrolipoyllysine-residue acetyltransferase): aceF (XCR_0694).
Feruloyl-CoA <=> 4-Hydroxy-3-methoxyphenyl-beta-hydroxypropanoyl-CoA. Feruloyl-CoA + H2O <=> 4-Hydroxy-3-methoxyphenyl-beta-hydroxypropanoyl-CoA (R05772, EC 4.1.2.61). Catalysed by feruloyl-CoA hydratase/lyase: XCR_0990.
4-Hydroxy-3-methoxyphenyl-beta-hydroxypropanoyl-CoA <=> 4-Hydroxy-3-methoxy-benzaldehyde. 4-Hydroxy-3-methoxyphenyl-beta-hydroxypropanoyl-CoA <=> 4-Hydroxy-3-methoxy-benzaldehyde + Acetyl-CoA (R05773, EC 4.1.2.61). Catalysed by feruloyl-CoA hydratase/lyase: XCR_0990.
Sinapyl alcohol <=> Syringyl lignin (R03919, EC 1.11.1.21). Catalysed by catalase-peroxidase: katG (XCR_1443).
Dopamine <=> 3,4-Dihydroxyphenylacetaldehyde. Dopamine + H2O + Oxygen <=> 3,4-Dihydroxyphenylacetaldehyde + Ammonia + Hydrogen peroxide (R04300, EC 1.4.3.4). Catalysed by monoamine oxidase: XCR_3620.
L-Tyrosine <=> 3-(4-Hydroxyphenyl)pyruvate. L-Tyrosine + 2-Oxoglutarate <=> 3-(4-Hydroxyphenyl)pyruvate + L-Glutamate (R00734, EC 2.6.1.57, 2.6.1.9). Catalysed by histidinol-phosphate aminotransferase: XCR_1848, hisC, XCR_3617; aromatic-amino-acid transaminase: aspC.
Coniferyl alcohol <=> Guaiacyl lignin (R02596, EC 1.11.1.21). Catalysed by catalase-peroxidase: katG.
4-Coumaryl alcohol <=> p-Hydroxyphenyl lignin (R04007, EC 1.11.1.21). Catalysed by catalase-peroxidase: katG.
Dimethylallyl diphosphate <=> tRNA containing 6-isopentenyladenosine. Dimethylallyl diphosphate + tRNA adenine <=> Diphosphate + tRNA containing 6-isopentenyladenosine (R01122, EC 2.5.1.75). Catalysed by tRNA dimethylallyltransferase: miaA (XCR_1951).
Dimethylallyl diphosphate <=> 1-Hydroxy-2-methyl-2-butenyl 4-diphosphate. Dimethylallyl diphosphate + 2 Oxidized ferredoxin + H2O <=> 1-Hydroxy-2-methyl-2-butenyl 4-diphosphate + 2 Reduced ferredoxin + 2 H+ (R08210, EC 1.17.7.4). Catalysed by 4-hydroxy-3-methylbut-2-en-1-yl diphosphate reductase: ispH.
Menaquinone <=> Menaquinol. Menaquinone + H+ + NADH <=> Menaquinol + NAD+ (R02964, EC 1.6.5.2). Catalysed by NAD(P)H dehydrogenase (quinone): XCR_0646, XCR_1048; NAD(P)H dehydrogenase (quinone): XCR_4186.
2,3-Dihydroxybenzoate <=> Enterochelin. 6 ATP + 3 2,3-Dihydroxybenzoate + 3 L-Serine <=> Enterochelin + 6 AMP + 6 Diphosphate (R07644, EC 6.3.2.14). Catalysed by L-serine---[L-seryl-carrier protein] ligase: XCR_0420.
Phylloquinol <=> Phylloquinone. Phylloquinone + NADH + H+ <=> Phylloquinol + NAD+ (R03816, EC 1.6.5.2). Catalysed by NAD(P)H dehydrogenase (quinone): XCR_0646, XCR_1048; NAD(P)H dehydrogenase (quinone): XCR_4186.
L-Valine <=> 3-Methyl-2-oxobutanoic acid. L-Valine + Pyruvate <=> 3-Methyl-2-oxobutanoic acid + L-Alanine (R01215, EC 2.6.1.66). Catalysed by alanine-synthesizing transaminase: XCR_3701.
L-Valine <=> 3-Methyl-2-oxobutanoic acid. L-Valine + H2O + NAD+ <=> 3-Methyl-2-oxobutanoic acid + Ammonia + NADH + H+ (R01434, EC 1.4.1.9). Catalysed by leucine dehydrogenase: XCR_1557.
L-Isoleucine <=> (S)-3-Methyl-2-oxopentanoic acid. L-Isoleucine + NAD+ + H2O <=> (S)-3-Methyl-2-oxopentanoic acid + Ammonia + NADH + H+ (R02196, EC 1.4.1.9). Catalysed by leucine dehydrogenase: XCR_1557.
2-Oxoglutarate <=> Succinyl-CoA. 2-Oxoglutarate + CoA + NAD+ <=> Succinyl-CoA + CO2 + NADH + H+ (R08549, EC 1.2.1.105). Catalysed by 2-oxoglutarate dehydrogenase E1 component: sucA (XCR_1752); dihydrolipoyl dehydrogenase: lpdA; 2-oxoglutarate dehydrogenase E2 component (dihydrolipoamide succinyltransferase): sucB (XCR_1750).
L-Glutamate <=> 2-Oxoglutarate. 2 L-Glutamate + NADP+ <=> L-Glutamine + 2-Oxoglutarate + NADPH + H+ (R00114, EC 1.4.1.13). Catalysed by glutamate synthase (NADPH) large chain: XCR_0041; glutamate synthase (NADPH) small chain: XCR_0040.
L-Glutamate <=> L-Glutamyl 5-phosphate. ATP + L-Glutamate <=> ADP + L-Glutamyl 5-phosphate (R00239, EC 2.7.2.11). Catalysed by glutamate 5-kinase: proB (XCR_2508).
L-Glutamate <=> N-Acetyl-L-glutamate. Acetyl-CoA + L-Glutamate <=> CoA + N-Acetyl-L-glutamate (R00259, EC 2.3.1.1). Catalysed by bifunctional N-acetylglutamate synthase/kinase: argB (XCR_2514).
N-Acetyl-L-glutamate <=> N-Acetyl-L-glutamate 5-phosphate. ATP + N-Acetyl-L-glutamate <=> ADP + N-Acetyl-L-glutamate 5-phosphate (R02649, EC 2.7.2.8). Catalysed by bifunctional N-acetylglutamate synthase/kinase: argB.
Uroporphyrinogen I <=> Coproporphyrinogen I. Uroporphyrinogen I <=> Coproporphyrinogen I + 4 CO2 (R04972, EC 4.1.1.37). Catalysed by uroporphyrinogen decarboxylase: hemE.
Heme <=> Heme O. Heme + H2O + trans,trans-Farnesyl diphosphate <=> Heme O + Diphosphate (R07411, EC 2.5.1.141). Catalysed by heme o synthase: cyoE (XCR_0467).
Heme O <=> Heme A. Heme O + H2O + 2 Acceptor <=> Heme A + 2 Reduced acceptor (R07412, EC 1.17.99.9). Catalysed by heme a synthase: XCR_0466.
3-Phospho-D-glycerate <=> 3-Phospho-D-glyceroyl phosphate. ATP + 3-Phospho-D-glycerate <=> ADP + 3-Phospho-D-glyceroyl phosphate (R01512, EC 2.7.2.3). Catalysed by phosphoglycerate kinase: pgk (XCR_3530).
3-Phospho-D-glycerate <=> 3-Phosphonooxypyruvate. 3-Phospho-D-glycerate + NAD+ <=> 3-Phosphonooxypyruvate + NADH + H+ (R01513, EC 1.1.1.95). Catalysed by D-3-phosphoglycerate dehydrogenase / 2-oxoglutarate reductase: XCR_0024, XCR_2077.
L-Serine <=> Pyruvate. L-Serine <=> Pyruvate + Ammonia (R00220, EC 4.3.1.17, 4.3.1.19). Catalysed by L-serine dehydratase: sdaA (XCR_3230); threonine dehydratase: XCR_3658, XCR_4135.
O-Phospho-L-serine <=> 3-Phosphonooxypyruvate. O-Phospho-L-serine + 2-Oxoglutarate <=> 3-Phosphonooxypyruvate + L-Glutamate (R04173, EC 2.6.1.52). Catalysed by phosphoserine aminotransferase: serC (XCR_1868).
L-Serine <=> L-Cysteine. L-Serine + Hydrogen sulfide <=> L-Cysteine + H2O (R00891, EC 4.2.1.22). Catalysed by cystathionine beta-synthase: XCR_0750.
L-Serine <=> L-Cystathionine. L-Serine + L-Homocysteine <=> L-Cystathionine + H2O (R01290, EC 4.2.1.22). Catalysed by cystathionine beta-synthase: XCR_0750.
L-Cystathionine <=> L-Cysteine. L-Cystathionine + H2O <=> L-Cysteine + Ammonia + 2-Oxobutanoate (R01001, EC 4.4.1.1). Catalysed by cystathionine gamma-lyase: XCR_0751.
L-Homocysteine <=> L-Methionine. 5-Methyltetrahydrofolate + L-Homocysteine <=> Tetrahydrofolate + L-Methionine (R00946, EC 2.1.1.13). Catalysed by 5-methyltetrahydrofolate--homocysteine methyltransferase: metH (XCR_1779), XCR_1780.
2-(2'-Methylthio)ethylmalic acid <=> 3-(2'-Methylthio)ethylmalic acid (R08620, EC 4.2.1.170). Catalysed by 3-isopropylmalate/(R)-2-methylmalate dehydratase large subunit: leuC.
2-Oxo-5-methylthiopentanoic acid <=> Homomethionine. 2-Oxo-5-methylthiopentanoic acid + L-Amino acid <=> Homomethionine + 2-Oxo acid (R08622, EC 2.6.1.-). Catalysed by branched-chain amino acid aminotransferase: ilvE.
L-Homocysteine <=> L-Methionine. 5-Methyltetrahydropteroyltri-L-glutamate + L-Homocysteine <=> Tetrahydropteroyltri-L-glutamate + L-Methionine (R04405, EC 2.1.1.14). Catalysed by 5-methyltetrahydropteroyltriglutamate--homocysteine methyltransferase: XCR_4190.
L-Homocysteine <=> L-Methionine. S-Methyl-L-methionine + L-Homocysteine <=> 2 L-Methionine (R11063, EC 2.1.1.10). Catalysed by homocysteine S-methyltransferase: XCR_1610.
D-Glycerate <=> 2-Phospho-D-glycerate. D-Glycerate + ATP <=> 2-Phospho-D-glycerate + ADP (R08572, EC 2.7.1.165). Catalysed by glycerate 2-kinase: XCR_4576.
2-Phospho-D-glycerate <=> Phosphoenolpyruvate. 2-Phospho-D-glycerate <=> Phosphoenolpyruvate + H2O (R00658, EC 4.2.1.11). Catalysed by enolase 1/2/3: eno (XCR_1936).
2-Phospho-D-glycerate <=> 3-Phospho-D-glycerate (R01518, EC 5.4.2.11). Catalysed by 2,3-bisphosphoglycerate-dependent phosphoglycerate mutase: XCR_0918, XCR_3071.
Ammonia <=> L-Glutamine. L-Glutamine + H2O <=> L-Glutamate + Ammonia (R00256, EC 6.3.5.5). Catalysed by carbamoyl-phosphate synthase large subunit: carB; carbamoyl-phosphate synthase small subunit: carA.
L-Proline <=> (S)-1-Pyrroline-5-carboxylate. L-Proline + NAD+ <=> (S)-1-Pyrroline-5-carboxylate + NADH + H+ (R01248, EC 1.5.1.2). Catalysed by pyrroline-5-carboxylate reductase: proC (XCR_3122).
L-Proline <=> (S)-1-Pyrroline-5-carboxylate. L-Proline + NADP+ <=> (S)-1-Pyrroline-5-carboxylate + NADPH + H+ (R01251, EC 1.5.1.2). Catalysed by pyrroline-5-carboxylate reductase: proC.
L-Proline <=> (S)-1-Pyrroline-5-carboxylate. L-Proline + Quinone <=> (S)-1-Pyrroline-5-carboxylate + Hydroquinone (R01253, EC 1.5.5.2). Catalysed by RHH-type transcriptional regulator, proline utilization regulon repressor / proline dehydrogenase / delta 1-pyrroline-5-carboxylate dehydrogenase: XCR_0455.
ATP + Glycerol <=> ADP + sn-Glycerol 3-phosphate (R00847, EC 2.7.1.30). Catalysed by glycerol kinase: glpK (XCR_4157).
Links D-Glyceraldehyde and D-Glycerate. D-Glyceraldehyde + NAD+ + H2O <=> D-Glycerate + NADH + H+ (R01752, EC 1.2.1.3). Catalysed by aldehyde dehydrogenase (NAD+): XCR_0989.
Phosphatidate <=> CDP-diacylglycerol. CDP-diacylglycerol + H2O <=> CMP + Phosphatidate (R01797, EC 3.6.1.26). Catalysed by CDP-diacylglycerol pyrophosphatase: cdh (XCR_1930).
CDP-diacylglycerol <=> Phosphatidylserine. CDP-diacylglycerol + L-Serine <=> CMP + Phosphatidylserine (R01800, EC 2.7.8.8). Catalysed by CDP-diacylglycerol---serine O-phosphatidyltransferase: XCR_0789, XCR_2430.
Phosphatidylserine <=> Phosphatidylethanolamine. Phosphatidylserine <=> Phosphatidylethanolamine + CO2 (R02055, EC 4.1.1.65). Catalysed by phosphatidylserine decarboxylase: psd (XCR_2889).
Phosphatidate <=> CDP-diacylglycerol. CTP + Phosphatidate <=> Diphosphate + CDP-diacylglycerol (R01799, EC 2.7.7.41). Catalysed by phosphatidate cytidylyltransferase: cdsA (XCR_1635), cdsA (XCR_4001).
Phosphatidate <=> 1-Acyl-sn-glycerol 3-phosphate. Phosphatidate + CoA <=> 1-Acyl-sn-glycerol 3-phosphate + Acyl-CoA (R02241, EC 2.3.1.51). Catalysed by 1-acyl-sn-glycerol-3-phosphate acyltransferase: XCR_0252.
Phosphatidylcholine <=> 1,2-Diacyl-sn-glycerol. Phosphatidylcholine + H2O <=> 1,2-Diacyl-sn-glycerol + Choline phosphate (R01312, EC 3.1.4.3). Catalysed by phospholipase C: XCR_1142, XCR_3364.
1,2-Diacyl-sn-glycerol <=> Phosphatidate. ATP + 1,2-Diacyl-sn-glycerol <=> ADP + Phosphatidate (R02240, EC 2.7.1.107). Catalysed by diacylglycerol kinase (ATP): dgkA (XCR_0962).
Phosphatidylcholine <=> (9Z,12Z,15Z)-Octadecatrienoic acid. Phosphatidylcholine + H2O <=> 1-Acyl-sn-glycero-3-phosphocholine + (9Z,12Z,15Z)-Octadecatrienoic acid (R07859, EC 3.1.1.4). Catalysed by phospholipase A1/A2: XCR_1692.
Phosphatidylcholine <=> (9Z,12Z,15Z)-Octadecatrienoic acid. Phosphatidylcholine + H2O <=> 2-Acyl-sn-glycero-3-phosphocholine + (9Z,12Z,15Z)-Octadecatrienoic acid (R07860, EC 3.1.1.32). Catalysed by phospholipase A1/A2: XCR_1692.
Phosphatidylethanolamine <=> 1,2-Diacyl-sn-glycerol. Phosphatidylethanolamine + H2O <=> 1,2-Diacyl-sn-glycerol + Ethanolamine phosphate (R02052, EC 3.1.4.3). Catalysed by phospholipase C: XCR_1142, XCR_3364.
Phosphatidylethanolamine <=> Phosphatidyl-N-methylethanolamine. S-Adenosyl-L-methionine + Phosphatidylethanolamine <=> S-Adenosyl-L-homocysteine + Phosphatidyl-N-methylethanolamine (R02056, EC 2.1.1.17). Catalysed by phosphatidylethanolamine/phosphatidyl-N-methylethanolamine N-methyltransferase: XCR_0045.
Phosphatidyl-N-methylethanolamine <=> Phosphatidyl-N-dimethylethanolamine. S-Adenosyl-L-methionine + Phosphatidyl-N-methylethanolamine <=> S-Adenosyl-L-homocysteine + Phosphatidyl-N-dimethylethanolamine (R03424, EC 2.1.1.71). Catalysed by phosphatidylethanolamine/phosphatidyl-N-methylethanolamine N-methyltransferase: XCR_0045.
Phosphatidyl-N-dimethylethanolamine <=> Phosphatidylcholine. S-Adenosyl-L-methionine + Phosphatidyl-N-dimethylethanolamine <=> S-Adenosyl-L-homocysteine + Phosphatidylcholine (R01320, EC 2.1.1.71). Catalysed by phosphatidylethanolamine/phosphatidyl-N-methylethanolamine N-methyltransferase: XCR_0045.
ADP <=> ATP. ATP + NDP <=> ADP + Nucleoside triphosphate (R00331, EC 2.7.4.6). Catalysed by nucleoside-diphosphate kinase: ndk (XCR_2260).
